Terpenoid backbone biosynthesis in Borreliella afzelii HLJ01
Subsystem of KBase model GCF_000304735.1, a genome-scale metabolic model of Borreliella afzelii HLJ01. It holds 10 reactions and 6 genes.
The model file names no subsystems; reactions are grouped by the subsystem or pathway that their identifiers have in BiGG, VMH, KEGG or MetaCyc, so a group may be only a fragment of its pathway.

1. (R)-Mevalonate:NADP+ oxidoreductase (CoA acylating), EC 1.1.1.34
   2 NADPH + 2 H+ + HMG-CoA → 2 NADP + CoA + Mevalonic acid  (cytosol)
   KEGG R02082

2. ATP:(R)-mevalonate 5-phosphotransferase, EC 2.7.1.36
   ATP + Mevalonic acid ⇌ ADP + H+ + 5-phosphomevalonate  (cytosol)
   Genes: BAFHLJ01_RS03485
   KEGG R02245

3. ATP:(R)-5-phosphomevalonate phosphotransferase, EC 2.7.4.2
   ATP + H+ + 5-phosphomevalonate ⇌ ADP + 5-diphosphomevalonate  (cytosol)
   Genes: BAFHLJ01_RS03480
   KEGG R03245

4. ATP:(R)-5-diphosphomevalonate carboxy-lyase (adding ATP; isopentenyl-diphosphate-forming), EC 4.1.1.33
   ATP + 5-diphosphomevalonate → ADP + Phosphate + CO2 + Isopentenyldiphosphate  (cytosol)
   Genes: BAFHLJ01_RS03475
   KEGG R01121

5. trans,trans-Farnesyl-diphosphate:isopentenyl-diphosphate farnesyltranstransferase, EC 2.5.1.29
   Isopentenyldiphosphate + Farnesyldiphosphate → PPi + H+ + Geranylgeranyl diphosphate  (cytosol)
   Genes: BAFHLJ01_RS01550
   KEGG R02061

6. Isopentenyl-diphosphate delta3-delta2-isomerase, EC 5.3.3.2
   Isopentenyldiphosphate ⇌ DMAPP  (cytosol)
   Genes: BAFHLJ01_RS03465
   KEGG R01123

7. Dimethylallyl-diphosphate:isopentenyl-diphosphate, EC 2.5.1.1
   Isopentenyldiphosphate + DMAPP → PPi + H+ + Geranyldiphosphate  (cytosol)
   Genes: BAFHLJ01_RS01550
   KEGG R01658

8. Geranyl-diphosphate:isopentenyl-diphosphate geranyltrans-transferase, EC 2.5.1.10
   Isopentenyldiphosphate + Geranyldiphosphate → PPi + H+ + Farnesyldiphosphate  (cytosol)
   Genes: BAFHLJ01_RS01550
   KEGG R02003

9. Undecaprenyl diphosphate synthase, EC 2.5.1.31
   8 Isopentenyldiphosphate + Farnesyldiphosphate ⇌ 8 PPi + 8 H+ + Bactoprenyl diphosphate  (cytosol)
   Genes: BAFHLJ01_RS00580

10. (2E,6E)-farnesyl-diphosphate:isopentenyl-diphosphate farnesyltranstransferase (adding 3 isopentenyl units), EC 2.5.1.83
   3 Isopentenyldiphosphate + Farnesyldiphosphate → 3 PPi + 3 H+ + all-trans-Hexaprenyl diphosphate  (cytosol)
   KEGG R09245